Path2Models BMID000000142307: Purine metabolism
Organism: Bacillus licheniformis (strain DSM 13 / ATCC 14580)
89 reactions and 71 genes.
The model assigns no subsystems; reactions are grouped by the KEGG pathway of their KEGG reaction, so a group may be only a fragment of its pathway. Arrows are two-way because the pipeline did not curate directions.

- pyruvate + ATP ⇌ H(+) + ADP + phosphoenolpyruvate in the intracellular. ATP:pyruvate 2-O-phosphotransferase (EC 2.7.1.40), encoded by BLi03067 or BLi02408 or BLi00634 or BLi02172 or BLi02241. KEGG R00200.
- H(+) + pyruvate + GTP ⇌ H(+) + GDP(2-) + phosphoenolpyruvate in the intracellular. GTP:pyruvate 2-O-phosphotransferase (EC 2.7.1.40), encoded by BLi03067 or BLi02408. KEGG R00430.
- thioredoxin + GDP(2-) ⇌ thioredoxin disulfide + H2O + dGDP in the intracellular. 2'-Deoxyguanosine 5'-diphosphate:oxidized-thioredoxin 2'-oxidoreductase (EC 1.17.4.1), encoded by BLi01966 or BLi01967. KEGG R02019.
- dGDP + ADP ⇌ ATP + dGMP(2-) in the intracellular. ATP:dGMP phosphotransferase (EC 2.7.4.12, 2.7.4.8), encoded by BLi01789. KEGG R02090.
- H(+) + dGMP(2-) + ADP ⇌ ATP + 2'-deoxyguanosine in the intracellular. ATP:deoxyguanosine 5'-phosphotransferase (EC 2.7.1.113, 2.7.1.74), encoded by BLi00024 or BLi00023. KEGG R01967.
- guanine + 2-deoxy-alpha-D-ribose 1-phosphate(2-) ⇌ 2'-deoxyguanosine + phosphate in the intracellular. Deoxyguanosine:orthophosphate ribosyltransferase (EC 2.4.2.1, 2.4.2.4), encoded by BLi02285 or BLi02499. KEGG R01969.
- H2O + dGMP(2-) ⇌ 2'-deoxyguanosine + phosphate in the intracellular. 2'-Deoxyguanosine 5'-monophosphate phosphohydrolase (EC 3.1.3.2, 3.1.3.31, 3.1.3.5, 3.1.3.6, 3.6.1.11), encoded by BLi00023. KEGG R01968.
- H2O + dGTP(3-) ⇌ H(+) + diphosphate(3-) + dGMP(2-) in the intracellular. 2'-Deoxyguanosine 5'-triphosphate diphosphohydrolase (EC 3.5.4.25, 3.6.1.-, 3.6.1.19, 3.6.1.23, 3.6.1.55, 3.6.1.56), encoded by BLi02984. KEGG R01855.
- H2O + L-glutamine zwitterion + 5-phosphoribosyl diphosphate ⇌ diphosphate(3-) + 5-phosphonato-D-ribosylaminium(1-) + L-glutamate in the intracellular. 5-phosphoribosylamine:diphosphate phospho-alpha-D-ribosyltransferase (glutamate-amidating) (EC 2.4.2.14), encoded by BLi00700. KEGG R01072.
- H2O + 5'-xanthylate(2-) + ATP + L-glutamine zwitterion ⇌ 2 H(+) + diphosphate(3-) + GMP(3-) + AMP + L-glutamate in the intracellular. Xanthosine-5'-phosphate:L-glutamine amido-ligase (AMP-forming) (EC 6.3.4.1, 6.3.5.2), encoded by BLi00686. KEGG R01231.
- H2O + ATP + L-glutamine zwitterion + N(2)-formyl-N(1)-(5-phospho-D-ribosyl)glycinamide(2-) ⇌ H(+) + 2-(Formamido)-N1-(5-prime-phosphoribosyl)acetamidine + ADP + L-glutamate + phosphate in the intracellular. 5'-Phosphoribosylformylglycinamide:L-glutamine amido-ligase (ADP-forming) (EC 6.3.5.3), encoded by BLi00697 or BLi00698 or BLi00699. KEGG R04463.
- H(+) + ATP + 2-(Formamido)-N1-(5-prime-phosphoribosyl)acetamidine ⇌ H(+) + 5-amino-1-(5-phosphonato-D-ribosyl)imidazol-3-ium + ADP + phosphate in the intracellular. 2-(Formamido)-N1-(5-phosphoribosyl)acetamidine cyclo-ligase (ADP-forming) (EC 6.3.3.1), encoded by BLi00701. KEGG R04208.
- 2 H(+) + 5-carboxylatoamino-1-(5-O-phosphonato-D-ribosyl)imidazole(3-) + ADP + phosphate ⇌ ATP + 5-amino-1-(5-phosphonato-D-ribosyl)imidazol-3-ium + bicarbonate in the intracellular. 5-amino-1-(5-phospho-D-ribosyl)imidazole:carbon-dioxide ligase (ADP-forming) (EC 6.3.4.18), encoded by BLi00694. KEGG R07404.
- 2 H(+) + GMP(3-) + NADPH ⇌ IMP(2-) + NH4(+) + NADP(+) in the intracellular. inosine-5'-phosphate:NADP+ oxidoreductase (aminating) (EC 1.6.6.8, 1.7.1.7), encoded by BLi01200. KEGG R01134.
- H(+) + IMP(2-) + L-aspartate(1-) + GTP ⇌ 2 H(+) + GDP(2-) + N(6)-(1,2-dicarboxylatoethyl)-AMP(4-) + phosphate in the intracellular. IMP:L-aspartate ligase (GDP-forming) (EC 6.3.4.4), encoded by BLi04341. KEGG R01135.
- AMP + fumarate(2-) ⇌ N(6)-(1,2-dicarboxylatoethyl)-AMP(4-) in the intracellular. N6-(1,2-dicarboxyethyl)AMP AMP-lyase (fumarate-forming) (EC 4.3.2.2), encoded by BLi00695. KEGG R01083.
- H(+) + GMP(3-) + ATP ⇌ GDP(2-) + ADP in the intracellular. ATP:GMP phosphotransferase (EC 2.7.4.8), encoded by BLi01789. KEGG R00332.
- A 3'-phosphopolynucleotide + phosphate ⇌ GDP(2-) + A 3'-phosphopolynucleotide in the intracellular. polyribonucleotide:phosphate guanylyltransferase (EC 2.7.7.8), encoded by BLi01894. KEGG R00439.
- A 3'-phosphopolynucleotide + phosphate ⇌ A 3'-phosphopolynucleotide + ADP in the intracellular. polyribonucleotide:phosphate adenylyltransferase (EC 2.7.7.8), encoded by BLi01894. KEGG R00437.
- ATP + A 3'-phosphopolynucleotide ⇌ diphosphate(3-) + A 3'-phosphopolynucleotide in the intracellular. ATP:polynucleotide adenylyltransferase (EC 2.7.7.19, 2.7.7.48, 2.7.7.6), encoded by BLi00125 or BLi00126 or BLi00161 or BLi01790 or BLi03964. KEGG R00435.
- A 3'-phosphopolynucleotide + GTP ⇌ diphosphate(3-) + A 3'-phosphopolynucleotide in the intracellular. GTP:RNA guanylyltransferase (DNA-directed) (EC 2.7.7.48, 2.7.7.6), encoded by BLi00125 or BLi00126 or BLi00161 or BLi01790 or BLi03964. KEGG R00441.
- diphosphate(3-) + DNA ⇌ dATP + DNA in the intracellular. Deoxyadenosine 5'-triphosphate:DNA deoxynucleotidyltransferase (DNA-directed) (EC 2.7.7.7), encoded by BLi00002 or BLi00028 or BLi00044 or BLi01879 or BLi02748 or BLi03057 or BLi03072. KEGG R00375.
- thioredoxin + ATP ⇌ thioredoxin disulfide + H2O + dATP in the intracellular. 2'-Deoxyadenosine 5'-triphosphate:oxydized-thioredoxin 2'-oxidoreductase (EC 1.17.4.2), encoded by BLi03824. KEGG R02014.
- ATP + dADP ⇌ dATP + ADP in the intracellular. ATP:dADP phosphotransferase (EC 2.7.4.6), encoded by BLi02408 or BLi03067. KEGG R01137.
- pyruvate + dATP ⇌ H(+) + dADP + phosphoenolpyruvate in the intracellular. dATP:pyruvate 2-O-phosphotransferase (EC 2.7.1.40), encoded by BLi03067 or BLi02408. KEGG R01138.
- thioredoxin + ADP ⇌ thioredoxin disulfide + H2O + dADP in the intracellular. 2'-Deoxyadenosine 5'-diphosphate:oxidized-thioredoxin 2'-oxidoreductase (EC 1.17.4.1), encoded by BLi01966 or BLi01967. KEGG R02017.
- dADP + ADP ⇌ ATP + dAMP in the intracellular. ATP:dAMP phosphotransferase (EC 2.7.4.11, 2.7.4.3), encoded by BLi00154. KEGG R01547.
- H(+) + dAMP + ADP ⇌ ATP + 2'-deoxyadenosine in the intracellular. ATP:deoxyadenosine 5'-phosphotransferase (EC 2.7.1.74, 2.7.1.76), encoded by BLi00023. KEGG R02089.
- adenine + 2-deoxy-alpha-D-ribose 1-phosphate(2-) ⇌ 2'-deoxyadenosine + phosphate in the intracellular. Deoxyadenosine:orthophosphate ribosyltransferase (EC 2.4.2.1, 2.4.2.4), encoded by BLi02285 or BLi02499. KEGG R02557.
- H2O + dAMP ⇌ 2'-deoxyadenosine + phosphate in the intracellular. 2'-Deoxyadenosine 5'-monophosphate phosphohydrolase (EC 3.1.3.5), encoded by BLi00023. KEGG R02088.
- thioredoxin + GTP ⇌ thioredoxin disulfide + H2O + dGTP(3-) in the intracellular. 2'-Deoxyguanosine 5'-triphosphate:oxydized-thioredoxin 2'-oxidoreductase (EC 1.17.4.2), encoded by BLi03824. KEGG R02020.
- H(+) + ATP + dGDP ⇌ dGTP(3-) + ADP in the intracellular. ATP:dGDP phosphotransferase (EC 2.7.4.6), encoded by BLi02408 or BLi03067. KEGG R01857.
- diphosphate(3-) + DNA ⇌ dGTP(3-) + DNA in the intracellular. Deoxyguanosine 5'-triphosphate:DNA deoxynucleotidyltransferase (DNA-directed) (EC 2.7.7.7), encoded by BLi00002 or BLi00028 or BLi00044 or BLi01879 or BLi02748 or BLi03057 or BLi03072. KEGG R00376.
- pyruvate + dGTP(3-) ⇌ H(+) + dGDP + phosphoenolpyruvate in the intracellular. dGTP:pyruvate 2-O-phosphotransferase (EC 2.7.1.40), encoded by BLi03067 or BLi02408. KEGG R01858.
- adenine + 5-phosphoribosyl diphosphate ⇌ diphosphate(3-) + AMP in the intracellular. AMP:diphosphate phospho-D-ribosyltransferase (EC 2.4.2.7, 2.4.2.8), encoded by BLi02888. KEGG R00190.
- 2 H(+) + diphosphate(3-) + GMP(3-) + AMP ⇌ NH4(+) + 5'-xanthylate(2-) + ATP in the intracellular. Xanthosine-5'-phosphate:ammonia ligase (AMP-forming) (EC 6.3.4.1, 6.3.5.2), encoded by BLi00686. KEGG R01230.
- H2O + (S)-2-ureidoglycine ⇌ NH4(+) + (-)-ureidoglycolate in the intracellular. Ureidoglycine aminohydrolase (EC 3.5.3.-, 3.5.3.9), encoded by BLi01128. KEGG R05554.
- 2 H(+) + H2O + allantoate ⇌ CO(2) + NH4(+) + (S)-2-ureidoglycine in the intracellular. allantoate amidinohydrolase (decarboxylating) (EC 3.5.3.9), encoded by BLi01127 or BLi03435. KEGG R02423.
- 2 H(+) + carbamoyl phosphate(2-) + ADP ⇌ CO(2) + NH4(+) + ATP in the intracellular. ATP:carbamate phosphotransferase (EC 2.7.2.2), encoded by BLi01134 or BLi04166. KEGG R00150.
- H(+) + adenine + H2O ⇌ NH4(+) + hypoxanthine in the intracellular. Adenine aminohydrolase (EC 3.5.4.2), encoded by BLi00711 or BLi01667. KEGG R01244.
- hypoxanthine + 2-deoxy-alpha-D-ribose 1-phosphate(2-) ⇌ phosphate + 2'-deoxyinosine in the intracellular. Deoxyinosine:orthophosphate ribosyltransferase (EC 2.4.2.1, 2.4.2.4), encoded by BLi02285 or BLi02499. KEGG R02748.
- hypoxanthine + 5-phosphoribosyl diphosphate ⇌ diphosphate(3-) + IMP(2-) in the intracellular. IMP:diphosphate phospho-D-ribosyltransferase (EC 2.4.2.8), encoded by BLi00084. KEGG R01132.
- H(+) + NADH(2-) + 5'-xanthylate(2-) ⇌ IMP(2-) + H2O + NAD(+) in the intracellular. IMP:NAD+ oxidoreductase (EC 1.1.1.205), encoded by BLi00014 or BLi00986. KEGG R01130.
- H2O + ITP(3-) ⇌ H(+) + diphosphate(3-) + IMP(2-) in the intracellular. Inosine 5'-triphosphate pyrophosphohydrolase (EC 3.6.1.-, 3.6.1.19, 3.6.1.8), encoded by BLi02984. KEGG R00720.
- IMP(2-) + H2O ⇌ 5-formamido-1-(5-phospho-D-ribosyl)imidazole-4-carboxamide(2-) in the intracellular. IMP 1,2-hydrolase (decyclizing) (EC 2.1.2.3, 3.5.4.10), encoded by BLi00703. KEGG R01127.
- 10-formyltetrahydrofolate(2-) + 5-amino-1-(5-phospho-D-ribosyl)imidazole-4-carboxamide(2-) ⇌ 5-formamido-1-(5-phospho-D-ribosyl)imidazole-4-carboxamide(2-) + (6S)-5,6,7,8-tetrahydrofolate in the intracellular. 10-Formyltetrahydrofolate:5'-phosphoribosyl-5-amino-4-imidazolecarboxamide formyltransferase (EC 2.1.2.3), encoded by BLi00703 or BLi00702 or BLi02328. KEGG R04560.
- ATP + 5-amino-1-(5-phospho-D-ribosyl)imidazole-4-carboxamide(2-) + formate ⇌ 5-formamido-1-(5-phospho-D-ribosyl)imidazole-4-carboxamide(2-) + ADP + phosphate in the intracellular. 5-formaminoimidazole-4-carboxamide-1-beta-D-ribofuranosyl 5'-monophosphate synthetase (EC 6.3.4.-), encoded by BLi00703. KEGG R06975.
- H(+) + N(2)-formyl-N(1)-(5-phospho-D-ribosyl)glycinamide(2-) + (6S)-5,6,7,8-tetrahydrofolate ⇌ 10-formyltetrahydrofolate(2-) + N(1)-(5-phospho-D-ribosyl)glycinamide(1-) in the intracellular. 10-Formyltetrahydrofolate:5'-phosphoribosylglycinamide formyltransferase (EC 2.1.2.2), encoded by BLi00702 or BLi00703 or BLi02328. KEGG R04325.
- H(+) + N(1)-(5-phospho-D-ribosyl)glycinamide(1-) + ADP + phosphate ⇌ glycine + ATP + 5-phosphonato-D-ribosylaminium(1-) in the intracellular. 5-Phospho-D-ribosylamine:glycine ligase (ADP-forming) (EC 6.3.4.13), encoded by BLi00704. KEGG R04144.
- hypoxanthine + D-ribose 5-phosphate ⇌ IMP(2-) + H2O in the intracellular. 5'-Inosinate phosphoribohydrolase (EC 3.2.2.12), encoded by BLi00084. KEGG R01128.
- 9H-xanthine + 5-phosphoribosyl diphosphate ⇌ diphosphate(3-) + 5'-xanthylate(2-) in the intracellular. XMP:pyrophosphate phosphoribosyltransferase (EC 2.4.2.22, 2.4.2.8), encoded by BLi00084 or BLi02348. KEGG R02142.
- guanine + 5-phosphoribosyl diphosphate ⇌ diphosphate(3-) + GMP(3-) in the intracellular. GMP:diphosphate 5-phospho-alpha-D-ribosyltransferase (EC 2.4.2.22, 2.4.2.7, 2.4.2.8), encoded by BLi00084 or BLi02348 or BLi02888. KEGG R01229.
- H2O + GTP ⇌ H(+) + diphosphate(3-) + GMP(3-) in the intracellular. GTP diphosphohydrolase (diphosphate-forming) (EC 3.5.4.25, 3.6.1.19, 3.6.1.55, 3.6.1.8, 3.6.1.9), encoded by BLi02984. KEGG R00426.
- H(+) + ATP + sulfate ⇌ diphosphate(3-) + adenosine 5'-phosphosulfate in the intracellular. ATP:sulfate adenylyltransferase (EC 2.7.7.4), encoded by BLi01780. KEGG R00529.
- H(+) + 3'-phosphoadenosine-5'-phosphosulfate + ADP ⇌ adenosine 5'-phosphosulfate + ATP in the intracellular. ATP:adenylylsulfate 3'-phosphotransferase (EC 2.7.1.25), encoded by BLi01781. KEGG R00509.
- H(+) + diphosphate(3-) + 5'-xanthylate(2-) ⇌ XTP(3-) + H2O in the intracellular. XTP pyrophosphohydrolase (EC 3.6.1.-, 3.6.1.19), encoded by BLi02984. KEGG R02720.
- dITP + H2O ⇌ H(+) + diphosphate(3-) + dIMP in the intracellular. 2'-Deoxyinosine-5'-triphosphate pyrophosphohydrolase (EC 3.6.1.-, 3.6.1.19), encoded by BLi02984. KEGG R03531.
- 5-phosphoribosyl diphosphate + 5-amino-4-imidazolecarboxyamide ⇌ diphosphate(3-) + 5-amino-1-(5-phospho-D-ribosyl)imidazole-4-carboxamide(2-) in the intracellular. 1-(5'-Phosphoribosyl)-5-amino-4-imidazolecarboxamide:pyrophosphate phosphoribosyltransferase (EC 2.4.2.7), encoded by BLi02888. KEGG R04378.
- (2S)-2-[5-amino-1-(5-O-phosphonato-beta-D-ribosyl)imidazole-4-carboxamido]succinate ⇌ 5-amino-1-(5-phospho-D-ribosyl)imidazole-4-carboxamide(2-) + fumarate(2-) in the intracellular. 1-(5'-Phosphoribosyl)-5-amino-4-(N-succinocarboxamide)-imidazole AMP-lyase (EC 4.3.2.2), encoded by BLi00695. KEGG R04559.
- H(+) + NADH(2-) + oxalurate ⇌ (-)-ureidoglycolate + NAD(+) in the intracellular. (S)-Ureidoglycolate:NAD+ oxidoreductase (EC 1.1.1.154), encoded by BLi01129 or BLi01130. KEGG R02935.
- H(+) + oxalurate + NADPH ⇌ (-)-ureidoglycolate + NADP(+) in the intracellular. (S)-Ureidoglycolate:NADP+ oxidoreductase (EC 1.1.1.154), encoded by BLi01129 or BLi01130. KEGG R02936.
- hypoxanthine + alpha-D-ribose 1-phosphate(2-) ⇌ inosine + phosphate in the intracellular. inosine:phosphate alpha-D-ribosyltransferase (EC 2.4.2.1, 2.4.2.15, 2.4.2.44), encoded by BLi02285 or BLi02499. KEGG R01863.
- H2O + inosine ⇌ hypoxanthine + beta-D-ribose in the intracellular. Inosine ribohydrolase (EC 3.2.2.1, 3.2.2.2, 3.2.2.8), encoded by BLi00740. KEGG R01770.
- H2O + adenosine ⇌ adenine + beta-D-ribose in the intracellular. Adenosine ribohydrolase (EC 3.2.2.1, 3.2.2.7, 3.2.2.8), encoded by BLi00740 or BLi02285 or BLi02499. KEGG R01245.
- H2O + guanosine ⇌ guanine + beta-D-ribose in the intracellular. Guanosine ribohydrolase (EC 3.2.2.1, 3.2.2.2, 3.2.2.8), encoded by BLi00740. KEGG R01677.
- H2O + xanthosine ⇌ 9H-xanthine + beta-D-ribose in the intracellular. Xanthosine ribohydrolase (EC 3.2.2.1), encoded by BLi00740. KEGG R02143.
- 9H-xanthine + alpha-D-ribose 1-phosphate(2-) ⇌ xanthosine + phosphate in the intracellular. Xanthosine:orthophosphate ribosyltransferase (EC 2.4.2.-, 2.4.2.1), encoded by BLi02285 or BLi02499. KEGG R02297.
- H(+) + H2O + guanine ⇌ NH4(+) + 9H-xanthine in the intracellular. Guanine aminohydrolase (EC 3.5.4.3), encoded by BLi01418. KEGG R01676.
- guanine + alpha-D-ribose 1-phosphate(2-) ⇌ guanosine + phosphate in the intracellular. guanosine:phosphate alpha-D-ribosyltransferase (EC 2.4.2.1, 2.4.2.15), encoded by BLi02285 or BLi02499. KEGG R02147.
- H2O + 3'-GMP ⇌ guanosine + phosphate in the intracellular. Guanosine 3'-phosphate phosphohydrolase (EC 3.1.3.6), encoded by BLi00814. KEGG R02148.
- adenosine + phosphate ⇌ adenine + alpha-D-ribose 1-phosphate(2-) in the intracellular. Adenosine:phosphate alpha-D-ribosyltransferase (EC 2.4.2.1, 2.4.2.28), encoded by BLi02285 or BLi02499 or BLi00740. KEGG R01561.
- alpha-D-ribose 1-phosphate(2-) ⇌ D-ribose 5-phosphate in the intracellular. D-Ribose 1,5-phosphomutase (EC 5.4.2.2, 5.4.2.7), encoded by BLi02500 or BLi00997. KEGG R01057.
- H(+) + AMP + 5-phosphoribosyl diphosphate ⇌ ATP + D-ribose 5-phosphate in the intracellular. ATP:D-ribose-5-phosphate diphosphotransferase (EC 2.7.6.1), encoded by BLi00064. KEGG R01049.
- H2O + ADP-D-ribose ⇌ 2 H(+) + AMP + D-ribose 5-phosphate in the intracellular. ADP-ribose ribophosphohydrolase (EC 3.6.1.-, 3.6.1.13, 3.6.1.21, 3.6.1.53), encoded by BLi02512. KEGG R01054.
- H(+) + GTP + ADP ⇌ ATP + GDP(2-) in the intracellular. ATP:GDP phosphotransferase (EC 2.7.4.6, 2.7.4.8), encoded by BLi02408 or BLi03067. KEGG R00330.
- H(+) + (2S)-2-[5-amino-1-(5-O-phosphonato-beta-D-ribosyl)imidazole-4-carboxamido]succinate + ADP + phosphate ⇌ ATP + L-aspartate(1-) + 5-amino-1-(5-phosphonato-D-ribosyl)imidazole-4-carboxylate in the intracellular. 1-(5-Phosphoribosyl)-5-amino-4-carboxyimidazole:L-aspartate ligase (ADP-forming) (EC 6.3.2.6), encoded by BLi00696. KEGG R04591.
- 5-amino-1-(5-phosphonato-D-ribosyl)imidazole-4-carboxylate ⇌ 5-carboxylatoamino-1-(5-O-phosphonato-D-ribosyl)imidazole(3-) in the intracellular. 5-carboxyamino-1-(5-phospho-D-ribosyl)imidazole carboxymutase (EC 5.4.99.18), encoded by BLi00693. KEGG R07405.
- ATP + ADP ⇌ ATP + ADP in the intracellular. ATP:ADP phosphatransferase (EC 2.4.2.12, 2.7.4.6, 3.6.4.10), encoded by BLi02408 or BLi03067. KEGG R00124.
- AMP + ATP ⇌ 2 ADP in the intracellular. ATP:AMP phosphotransferase (EC 2.7.4.3), encoded by BLi00154. KEGG R00127.
- H(+) + ATP + IDP ⇌ ITP(3-) + ADP in the intracellular. ATP:IDP phosphotransferase (EC 2.7.4.6), encoded by BLi02408. KEGG R00722.
- H2O + Allantoin ⇌ H(+) + allantoate in the intracellular. Allantoin amidohydrolase (EC 3.5.2.5), encoded by BLi01126. KEGG R02424, R02425.
- H(+) + AMP + guanosine 3'-diphosphate 5'-triphosphate ⇌ ATP + GTP in the intracellular. ATP:GTP 3'-diphosphotransferase (EC 2.7.6.5), encoded by BLi01254 or BLi02887. KEGG R00429.
- 2 H(+) + 2 ADP ⇌ P(1),P(4)-bis(5'-adenosyl) tetraphosphate(4-) + H2O in the intracellular. P1,P4-bis(5'-adenosyl)-tetraphosphate nucleotidebisphosphohydrolase (EC 3.6.1.41), encoded by BLi01257. KEGG R00125.
- H2O + 2',3'-cyclic GMP ⇌ H(+) + 3'-GMP in the intracellular. 2',3'-Cyclic GMP 3'-nucleotidohydrolase (EC 3.1.4.16), encoded by BLi00814. KEGG R05135.
- H2O + 2',3'-cyclic AMP ⇌ H(+) + 3'-AMP in the intracellular. 2',3'-Cyclic AMP 3'-nucleotidohydrolase (EC 3.1.4.16), encoded by BLi00814. KEGG R03537.
- adenosine + phosphate ⇌ 3'-AMP + H2O in the intracellular. adenosine 3'-phosphate phosphohydrolase (EC 3.1.3.1, 3.1.3.2, 3.1.3.25, 3.1.3.31, 3.1.3.5, 3.1.3.6, 3.1.30.1, 3.1.4.16, 3.6.1.1, 3.6.1.11), encoded by BLi00814. KEGG R01562.
- dIDP + ATP ⇌ dITP + ADP in the intracellular. ATP:dIDP phosphotransferase (EC 2.7.4.6), encoded by BLi02408. KEGG R03530.
- H(+) + AMP + ADP ⇌ adenosine + ATP in the intracellular. ATP:adenosine 5'-phosphotransferase (EC 2.7.1.20, 2.7.1.74), encoded by BLi00023. KEGG R00185.
- adenosine + phosphate ⇌ AMP + H2O in the intracellular. Adenosine 5'-monophosphate phosphohydrolase (EC 3.1.3.1, 3.1.3.2, 3.1.3.31, 3.1.3.5, 3.1.3.6, 3.6.1.11, 3.6.1.5, 3.6.1.9), encoded by BLi00023. KEGG R00183.